A KEGG organism pathway
Organism: Paenarthrobacter sp. YJN-5 (Prokaryotes > Bacteria > Actinomycetota > Paenarthrobacter)
The steps and any description are KEGG's general ones. This genome's genes are matched to them by orthology.
Only part of this genome's gene assignments is listed here.

[Reaction sequence 1 (genes listed for only part of it)]
1) D-Fructose 6-phosphate => D-Glucosamine 6-phosphate. L-Glutamine + D-Fructose 6-phosphate <=> L-Glutamate + D-Glucosamine 6-phosphate (R00768, EC 2.6.1.16). Catalysed by glutamine---fructose-6-phosphate transaminase (isomerizing): glmS (HMI59_06385).
2) D-Glucosamine 6-phosphate <=> alpha-D-Glucosamine 1-phosphate. Reaction R02060.
3) alpha-D-Glucosamine 1-phosphate => N-Acetyl-alpha-D-glucosamine 1-phosphate. Acetyl-CoA + alpha-D-Glucosamine 1-phosphate <=> CoA + N-Acetyl-alpha-D-glucosamine 1-phosphate (R05332, EC 2.3.1.157). Catalysed by bifunctional UDP-N-acetylglucosamine pyrophosphorylase / glucosamine-1-phosphate N-acetyltransferase: glmU (HMI59_15000).
4) N-Acetyl-alpha-D-glucosamine 1-phosphate => UDP-N-acetyl-alpha-D-glucosamine. UTP + N-Acetyl-alpha-D-glucosamine 1-phosphate <=> Diphosphate + UDP-N-acetyl-alpha-D-glucosamine (R00416, EC 2.7.7.23). Catalysed by bifunctional UDP-N-acetylglucosamine pyrophosphorylase / glucosamine-1-phosphate N-acetyltransferase: glmU.

[Reaction sequence 2]
1) alpha-D-Galactose => alpha-D-Galactose 1-phosphate. ATP + alpha-D-Galactose <=> ADP + alpha-D-Galactose 1-phosphate (R01092, EC 2.7.1.6). Catalysed by galactokinase: galK (HMI59_15275).
2) alpha-D-Galactose 1-phosphate <=> UDP-alpha-D-galactose. UDP-glucose + alpha-D-Galactose 1-phosphate <=> D-Glucose 1-phosphate + UDP-alpha-D-galactose (R00955, EC 2.7.7.12). Catalysed by UDPglucose--hexose-1-phosphate uridylyltransferase: galT (HMI59_15270).

[Reaction sequence 3 (genes listed for only part of it)]
1) D-Fructose 6-phosphate <=> D-Mannose 6-phosphate. D-Mannose 6-phosphate <=> D-Fructose 6-phosphate (R00772, EC 5.3.1.8). Catalysed by mannose-6-phosphate isomerase: manA (HMI59_15160).
2) D-Mannose 6-phosphate <=> D-Mannose 1-phosphate (R01818, EC 5.4.2.8). Catalysed by phosphomannomutase: HMI59_14790.
3) D-Mannose 1-phosphate <=> GDP-mannose. Reaction R00885.

[Further reactions]
- D-Glucose 1-phosphate <=> UDP-glucose. UTP + D-Glucose 1-phosphate <=> Diphosphate + UDP-glucose (R00289, EC 2.7.7.9). Catalysed by UTP--glucose-1-phosphate uridylyltransferase: galU (HMI59_05085), galU (HMI59_06600).
- UDP-glucose <=> UDP-alpha-D-galactose (R00291, EC 5.1.3.2). Catalysed by UDP-glucose 4-epimerase: galE (HMI59_06845).
- D-Glucosamine 6-phosphate => D-Fructose 6-phosphate. D-Glucosamine 6-phosphate + H2O <=> D-Fructose 6-phosphate + Ammonia (R00765, EC 3.5.99.6). Catalysed by glucosamine-6-phosphate deaminase: nagB (HMI59_08210).
- UDP-N-acetyl-alpha-D-glucosamine <=> UDP-N-acetyl-D-mannosamine (R00420, EC 5.1.3.14). Catalysed by UDP-N-acetylglucosamine 2-epimerase (non-hydrolysing): wecB (HMI59_05240).
- N-Acetylmuramic acid 6-phosphate <=> N-Acetyl-D-glucosamine 6-phosphate. (R)-Lactate + N-Acetyl-D-glucosamine 6-phosphate <=> N-Acetylmuramic acid 6-phosphate + H2O (R08555, EC 4.2.1.126). Catalysed by N-acetylmuramic acid 6-phosphate etherase: murQ (HMI59_15640).
- alpha-D-Glucose 6-phosphate <=> beta-D-Fructose 6-phosphate (R02740, EC 5.3.1.9). Catalysed by glucose-6-phosphate isomerase: HMI59_11385.
- alpha-D-Glucose 6-phosphate <=> D-Fructose 6-phosphate (R13199, EC 5.3.1.9). Catalysed by glucose-6-phosphate isomerase: HMI59_11385.
- D-Glucose 1-phosphate <=> ADP-glucose. ATP + D-Glucose 1-phosphate <=> Diphosphate + ADP-glucose (R00948, EC 2.7.7.27). Catalysed by glucose-1-phosphate adenylyltransferase: glgC (HMI59_11190).
- D-Glucose 1-phosphate => dTDP-glucose. dTTP + D-Glucose 1-phosphate <=> Diphosphate + dTDP-glucose (R02328, EC 2.7.7.24). Catalysed by glucose-1-phosphate thymidylyltransferase: rfbA (HMI59_11050).
- D-Fructose => D-Fructose 6-phosphate. ATP + D-Fructose <=> ADP + D-Fructose 6-phosphate (R00760, EC 2.7.1.4). Catalysed by fructokinase: HMI59_19145.

Name of this pathway: Amino sugar and nucleotide sugar metabolism - Paenarthrobacter sp. YJN-5
KEGG pathway payj00520
Class: Metabolism > Glycan biosynthesis and metabolism

[Modules complete in this genome]
- UDP-Glc biosynthesis, Glc => UDP-Glc (M00549)
- UDP-Gal biosynthesis, Gal => UDP-Gal (M00554)
- UDP-GlcNAc biosynthesis, prokaryotes, Fru-6P => UDP-GlcNAc (M00909)
- UDP-MurNAc biosynthesis, Fru-6P => UDP-MurNAc (M00995)
- UDP-Galf biosynthesis, UDP-Glc => UDP-Galf (M01004)
- GDP-Man biosynthesis, Fru-6P => GDP-Man (M01000)
